# 2-Oxocarboxylic acid metabolism - Bacteroides fragilis YCH46
KEGG pathway bfr01210
Organism: Bacteroides fragilis YCH46 (Prokaryotes > Bacteria > Bacteroidota > Bacteroides)
The steps and any description are KEGG's general ones. This genome's genes are matched to them by orthology.
Class: Pathway map

[Valine/isoleucine biosynthesis, pyruvate => valine / 2-oxobutanoate => isoleucine (module M00019, complete in this genome)]
(1) Pyruvate => (S)-2-Acetolactate. (S)-2-Acetolactate + CO2 <=> 2 Pyruvate (R00226, EC 2.2.1.6). Catalysed by acetolactate synthase I/II/III large subunit: BF3762; acetolactate synthase I/III small subunit: BF3761.
(2) (S)-2-Acetolactate <=> 3-Hydroxy-3-methyl-2-oxobutanoic acid (R05071, EC 1.1.1.86). Catalysed by ketol-acid reductoisomerase: BF3758.
(3) 3-Hydroxy-3-methyl-2-oxobutanoic acid => (R)-2,3-Dihydroxy-3-methylbutanoate. (R)-2,3-Dihydroxy-3-methylbutanoate + NADP+ <=> 3-Hydroxy-3-methyl-2-oxobutanoic acid + NADPH + H+ (R04440, EC 1.1.1.86). Catalysed by ketol-acid reductoisomerase: BF3758.
- Alternative to steps 2-3: (S)-2-Acetolactate => (R)-2,3-Dihydroxy-3-methylbutanoate. (R)-2,3-Dihydroxy-3-methylbutanoate + NADP+ <=> (S)-2-Acetolactate + NADPH + H+ (R04439, EC 1.1.1.86). Catalysed by ketol-acid reductoisomerase: BF3758.
(4) (R)-2,3-Dihydroxy-3-methylbutanoate => 3-Methyl-2-oxobutanoic acid. (R)-2,3-Dihydroxy-3-methylbutanoate <=> 3-Methyl-2-oxobutanoic acid + H2O (R04441, EC 4.2.1.9). Catalysed by dihydroxy-acid dehydratase: BF3763.
(5) 3-Methyl-2-oxobutanoic acid <=> L-Valine. L-Valine + 2-Oxoglutarate <=> 3-Methyl-2-oxobutanoic acid + L-Glutamate (R01214, EC 2.6.1.42). Catalysed by branched-chain amino acid aminotransferase: BF3997.
(6) New starting compound: 2-Oxobutanoate => (S)-2-Aceto-2-hydroxybutanoate. Pyruvate + 2-Oxobutanoate <=> (S)-2-Aceto-2-hydroxybutanoate + CO2 (R08648, EC 2.2.1.6). Catalysed by acetolactate synthase I/II/III large subunit: BF3762; acetolactate synthase I/III small subunit: BF3761.
(7) (S)-2-Aceto-2-hydroxybutanoate <=> (R)-3-Hydroxy-3-methyl-2-oxopentanoate (R05069, EC 1.1.1.86). Catalysed by ketol-acid reductoisomerase: BF3758.
(8) (R)-3-Hydroxy-3-methyl-2-oxopentanoate => (R)-2,3-Dihydroxy-3-methylpentanoate. (R)-2,3-Dihydroxy-3-methylpentanoate + NADP+ <=> (R)-3-Hydroxy-3-methyl-2-oxopentanoate + NADPH + H+ (R05068, EC 1.1.1.86). Catalysed by ketol-acid reductoisomerase: BF3758.
(9) (R)-2,3-Dihydroxy-3-methylpentanoate => (S)-3-Methyl-2-oxopentanoic acid. (R)-2,3-Dihydroxy-3-methylpentanoate <=> (S)-3-Methyl-2-oxopentanoic acid + H2O (R05070, EC 4.2.1.9). Catalysed by dihydroxy-acid dehydratase: BF3763.
(10) (S)-3-Methyl-2-oxopentanoic acid <=> L-Isoleucine. L-Isoleucine + 2-Oxoglutarate <=> (S)-3-Methyl-2-oxopentanoic acid + L-Glutamate (R02199, EC 2.6.1.42). Catalysed by branched-chain amino acid aminotransferase: BF3997.

[Citrate cycle, first carbon oxidation, oxaloacetate => 2-oxoglutarate (module M00010, complete in this genome)]
(1) Oxaloacetate + Acetyl-CoA => Citrate. Citrate + CoA <=> Acetyl-CoA + H2O + Oxaloacetate (R00351, EC 2.3.3.5). Catalysed by 2-methylcitrate synthase: BF3753.
(2) Citrate => Isocitrate. Citrate <=> cis-Aconitate + H2O (R01325, EC 4.2.1.3). Catalysed by aconitate hydratase A / 2-methylisocitrate dehydratase: BF3755. Then: Isocitrate <=> cis-Aconitate + H2O (R01900, EC 4.2.1.3). Catalysed by aconitate hydratase A / 2-methylisocitrate dehydratase: BF3755. Alternatively: Citrate <=> Isocitrate (R01324, EC 4.2.1.3). Catalysed by aconitate hydratase A / 2-methylisocitrate dehydratase: BF3755.
(3) Isocitrate => 2-Oxoglutarate. Isocitrate + NADP+ <=> Oxalosuccinate + NADPH + H+ (R01899, EC 1.1.1.42). Catalysed by isocitrate dehydrogenase: BF3754. Then: Oxalosuccinate <=> 2-Oxoglutarate + CO2 (R00268, EC 1.1.1.42). Catalysed by isocitrate dehydrogenase: BF3754. Alternatively: Isocitrate + NADP+ <=> 2-Oxoglutarate + CO2 + NADPH + H+ (R00267, EC 1.1.1.42). Catalysed by isocitrate dehydrogenase: BF3754.

[Isoleucine biosynthesis, pyruvate => 2-oxobutanoate (module M00535, complete in this genome)]
(1) Pyruvate => (R)-2-Methylmalate. Acetyl-CoA + Pyruvate + H2O <=> (R)-2-Methylmalate + CoA (R07399, EC 2.3.3.21). Catalysed by (R)-citramalate synthase: BF3445.
(2) (R)-2-Methylmalate => 2-Methylmaleate. (R)-2-Methylmalate <=> 2-Methylmaleate + H2O (R03896, EC 4.2.1.35). Catalysed by 3-isopropylmalate/(R)-2-methylmalate dehydratase large subunit: BF3447; 3-isopropylmalate/(R)-2-methylmalate dehydratase small subunit: BF3446.
(3) 2-Methylmaleate => D-erythro-3-Methylmalate. 2-Methylmaleate + H2O <=> D-erythro-3-Methylmalate (R03898, EC 4.2.1.35). Catalysed by 3-isopropylmalate/(R)-2-methylmalate dehydratase large subunit: BF3447; 3-isopropylmalate/(R)-2-methylmalate dehydratase small subunit: BF3446.
(4) D-erythro-3-Methylmalate => 2-Oxobutanoate. 2-Oxobutanoate + CO2 + NADH + H+ <=> D-erythro-3-Methylmalate + NAD+ (R00994, EC 1.1.1.85). Catalysed by 3-isopropylmalate dehydrogenase: BF3444.

[Leucine biosynthesis, 2-oxoisovalerate => 2-oxoisocaproate (module M00432, complete in this genome)]
(1) 3-Methyl-2-oxobutanoic acid + Acetyl-CoA => alpha-Isopropylmalate. alpha-Isopropylmalate + CoA <=> Acetyl-CoA + 3-Methyl-2-oxobutanoic acid + H2O (R01213, EC 2.3.3.13). Catalysed by 2-isopropylmalate synthase: BF3448.
(2) alpha-Isopropylmalate => (2R,3S)-3-Isopropylmalate. alpha-Isopropylmalate <=> 2-Isopropylmaleate + H2O (R03968, EC 4.2.1.33). Catalysed by 3-isopropylmalate/(R)-2-methylmalate dehydratase large subunit: BF3447; 3-isopropylmalate/(R)-2-methylmalate dehydratase small subunit: BF3446. Then: (2R,3S)-3-Isopropylmalate <=> 2-Isopropylmaleate + H2O (R04001, EC 4.2.1.33). Catalysed by 3-isopropylmalate/(R)-2-methylmalate dehydratase large subunit: BF3447; 3-isopropylmalate/(R)-2-methylmalate dehydratase small subunit: BF3446.
(3) (2R,3S)-3-Isopropylmalate => 4-Methyl-2-oxopentanoate. (2R,3S)-3-Isopropylmalate + NAD+ <=> (2S)-2-Isopropyl-3-oxosuccinate + NADH + H+ (R04426, EC 1.1.1.85). Catalysed by 3-isopropylmalate dehydrogenase: BF3444. Then: 4-Methyl-2-oxopentanoate + CO2 <=> (2S)-2-Isopropyl-3-oxosuccinate (R01652). Non-enzymatic.

[Pyruvate oxidation, pyruvate => acetyl-CoA (module M00307, complete in this genome)]
(1) Pyruvate + Thiamin diphosphate => 2-(alpha-Hydroxyethyl)thiamine diphosphate. Pyruvate + Thiamin diphosphate <=> 2-(alpha-Hydroxyethyl)thiamine diphosphate + CO2 (R00014, EC 2.2.1.6). Catalysed by acetolactate synthase I/II/III large subunit: BF3762; acetolactate synthase I/III small subunit: BF3761.
(2) 2-(alpha-Hydroxyethyl)thiamine diphosphate + Enzyme N6-(lipoyl)lysine => [Dihydrolipoyllysine-residue acetyltransferase] S-acetyldihydrolipoyllysine + Thiamin diphosphate. Reaction R03270. No gene is listed for this step.
(3) [Dihydrolipoyllysine-residue acetyltransferase] S-acetyldihydrolipoyllysine => Acetyl-CoA + Enzyme N6-(dihydrolipoyl)lysine. Reaction R02569. No gene is listed for this step.
- Alternative to steps 1-3: Pyruvate => Acetyl-CoA. Pyruvate + CoA + NAD+ <=> Acetyl-CoA + CO2 + NADH + H+ (R00209, EC 1.2.1.104). Catalysed by dihydrolipoyl dehydrogenase: BF0024, BF1618. Alternatively: 2 Reduced ferredoxin + Acetyl-CoA + CO2 + 2 H+ <=> 2 Oxidized ferredoxin + Pyruvate + CoA (R01196, EC 1.2.7.1, 1.2.7.11). Catalysed by 2-oxoglutarate/2-oxoacid ferredoxin oxidoreductase subunit alpha: BF1648, BF4440; 2-oxoglutarate/2-oxoacid ferredoxin oxidoreductase subunit beta: BF1646, BF4441; pyruvate-ferredoxin/flavodoxin oxidoreductase: BF3332. Alternatively: Pyruvate + CoA + Oxidized flavodoxin <=> Acetyl-CoA + CO2 + Reduced flavodoxin (R10866, EC 1.2.8.1). Catalysed by pyruvate-ferredoxin/flavodoxin oxidoreductase: BF3332.
(4) Enzyme N6-(dihydrolipoyl)lysine => Enzyme N6-(lipoyl)lysine. Enzyme N6-(dihydrolipoyl)lysine + NAD+ <=> Enzyme N6-(lipoyl)lysine + NADH + H+ (R07618, EC 1.8.1.4). Catalysed by dihydrolipoyl dehydrogenase: BF0024, BF1618.

[Ornithine biosynthesis, glutamate => ornithine (module M00028, partly present)]
(1) L-Glutamate => N-Acetyl-L-glutamate. Reaction R00259. No gene is listed for this step.
(2) N-Acetyl-L-glutamate => N-Acetyl-L-glutamate 5-phosphate. ATP + N-Acetyl-L-glutamate <=> ADP + N-Acetyl-L-glutamate 5-phosphate (R02649, EC 2.7.2.8). Catalysed by acetylglutamate kinase: BF0240.
(3) N-Acetyl-L-glutamate 5-phosphate => N-Acetyl-L-glutamate 5-semialdehyde. N-Acetyl-L-glutamate 5-semialdehyde + Orthophosphate + NADP+ <=> N-Acetyl-L-glutamate 5-phosphate + NADPH + H+ (R03443, EC 1.2.1.38). Catalysed by N-acetyl-gamma-glutamyl-phosphate reductase: BF0532.
(4) N-Acetyl-L-glutamate 5-semialdehyde => N-Acetylornithine. N-Acetylornithine + 2-Oxoglutarate <=> N-Acetyl-L-glutamate 5-semialdehyde + L-Glutamate (R02283, EC 2.6.1.11). Catalysed by acetylornithine/N-succinyldiaminopimelate aminotransferase: BF0531.
(5) N-Acetylornithine => L-Ornithine. N-Acetylornithine + H2O <=> Acetate + L-Ornithine (R00669, EC 3.5.1.16). Catalysed by acetylornithine deacetylase: BF0372.

[Further reactions]
- L-Aspartate => 4-Phospho-L-aspartate. ATP + L-Aspartate <=> ADP + 4-Phospho-L-aspartate (R00480, EC 2.7.2.4). Catalysed by aspartate kinase: BF0576, BF3050.
- 4-Phospho-L-aspartate => L-Aspartate 4-semialdehyde. L-Aspartate 4-semialdehyde + Orthophosphate + NADP+ <=> 4-Phospho-L-aspartate + NADPH + H+ (R02291, EC 1.2.1.11). Catalysed by aspartate-semialdehyde dehydrogenase: BF0444.
- Links 2-Oxoglutarate + L-Phenylalanine and L-Glutamate + Phenylpyruvate. L-Phenylalanine + 2-Oxoglutarate <=> Phenylpyruvate + L-Glutamate (R00694, EC 2.6.1.1). Catalysed by aspartate aminotransferase: BF0595, BF1588.
- Links 2-Oxoglutarate + L-Tyrosine and L-Glutamate + 3-(4-Hydroxyphenyl)pyruvate. L-Tyrosine + 2-Oxoglutarate <=> 3-(4-Hydroxyphenyl)pyruvate + L-Glutamate (R00734, EC 2.6.1.1). Catalysed by aspartate aminotransferase: BF0595, BF1588.
- 2-Oxoglutarate => Succinyl-CoA. 2 Reduced ferredoxin + Succinyl-CoA + CO2 + 2 H+ <=> 2 Oxidized ferredoxin + 2-Oxoglutarate + CoA (R01197, EC 1.2.7.11, 1.2.7.3). Catalysed by 2-oxoglutarate/2-oxoacid ferredoxin oxidoreductase subunit alpha: BF1648, BF4440; 2-oxoglutarate/2-oxoacid ferredoxin oxidoreductase subunit beta: BF1646, BF4441; 2-oxoglutarate ferredoxin oxidoreductase subunit delta: BF1649; 2-oxoglutarate ferredoxin oxidoreductase subunit gamma: BF1645.
- 2-Oxoglutarate => Succinyl-CoA. 2-Oxoglutarate + CoA + NAD+ <=> Succinyl-CoA + CO2 + NADH + H+ (R08549, EC 1.2.1.105). Catalysed by dihydrolipoyl dehydrogenase: BF0024, BF1618; 2-oxoglutarate dehydrogenase E2 component (dihydrolipoamide succinyltransferase): BF1621.
- 2-Oxoadipate => Glutaryl-CoA. 2-Oxoadipate + CoA + NAD+ <=> Glutaryl-CoA + CO2 + NADH + H+ (R01933, EC 1.2.1.-). Catalysed by dihydrolipoyl dehydrogenase: BF0024, BF1618; 2-oxoglutarate dehydrogenase E2 component (dihydrolipoamide succinyltransferase): BF1621.
- 3-Methyl-2-oxobutanoic acid => 2-Methylpropanoyl-CoA. 3-Methyl-2-oxobutanoic acid + CoA + NAD+ <=> 2-Methylpropanoyl-CoA + CO2 + NADH + H+ (R01210, EC 1.2.1.25). Catalysed by dihydrolipoyl dehydrogenase: BF0024, BF1618; 2-oxoisovalerate dehydrogenase E1 component: BF1622.
- 2-Oxobutanoate <=> (S)-2-Aminobutanoate. (S)-2-Aminobutanoate + 2-Oxoglutarate <=> 2-Oxobutanoate + L-Glutamate (R10991, EC 2.6.1.42). Catalysed by branched-chain amino acid aminotransferase: BF3997.
- (S)-3-Methyl-2-oxopentanoic acid => (S)-2-Methylbutanoyl-CoA. (S)-3-Methyl-2-oxopentanoic acid + CoA + NAD+ <=> (S)-2-Methylbutanoyl-CoA + CO2 + NADH + H+ (R03171, EC 1.2.1.25). Catalysed by dihydrolipoyl dehydrogenase: BF0024, BF1618; 2-oxoisovalerate dehydrogenase E1 component: BF1622.
- Oxaloacetate <=> L-Aspartate. L-Aspartate + 2-Oxoglutarate <=> Oxaloacetate + L-Glutamate (R00355, EC 2.6.1.1). Catalysed by aspartate aminotransferase: BF0595, BF1588.
- alpha-Isopropylmalate => (2R,3S)-3-Isopropylmalate. (2R,3S)-3-Isopropylmalate <=> alpha-Isopropylmalate (R10170, EC 4.2.1.33). Catalysed by 3-isopropylmalate/(R)-2-methylmalate dehydratase large subunit: BF3447; 3-isopropylmalate/(R)-2-methylmalate dehydratase small subunit: BF3446.
- (2R,3S)-3-Isopropylmalate => 4-Methyl-2-oxopentanoate. (2R,3S)-3-Isopropylmalate + NAD+ <=> 4-Methyl-2-oxopentanoate + CO2 + NADH + H+ (R10052, EC 1.1.1.85). Catalysed by 3-isopropylmalate dehydrogenase: BF3444.
- 4-Methyl-2-oxopentanoate <=> L-Leucine. L-Leucine + 2-Oxoglutarate <=> 4-Methyl-2-oxopentanoate + L-Glutamate (R01090, EC 2.6.1.42). Catalysed by branched-chain amino acid aminotransferase: BF3997.
- 4-Methyl-2-oxopentanoate => 3-Methylbutanoyl-CoA. 4-Methyl-2-oxopentanoate + CoA + NAD+ <=> 3-Methylbutanoyl-CoA + CO2 + NADH + H+ (R01651, EC 1.2.1.25). Catalysed by dihydrolipoyl dehydrogenase: BF0024, BF1618; 2-oxoisovalerate dehydrogenase E1 component: BF1622.
- 2-(2'-Methylthio)ethylmalic acid <=> 3-(2'-Methylthio)ethylmalic acid (R08620, EC 4.2.1.170). Catalysed by 3-isopropylmalate/(R)-2-methylmalate dehydratase large subunit: BF3447.
- Links 2-Oxo-5-methylthiopentanoic acid and Homomethionine. 2-Oxo-5-methylthiopentanoic acid + L-Amino acid <=> Homomethionine + 2-Oxo acid (R08622, EC 2.6.1.-). Catalysed by branched-chain amino acid aminotransferase: BF3997.
- 2-(3'-Methylthio)propylmalic acid <=> 3-(3'-Methylthio)propylmalic acid (R08624, EC 4.2.1.170). Catalysed by 3-isopropylmalate/(R)-2-methylmalate dehydratase large subunit: BF3447.
- Links 2-Oxo-6-methylthiohexanoic acid and Dihomomethionine. 2-Oxo-6-methylthiohexanoic acid + L-Amino acid <=> Dihomomethionine + 2-Oxo acid (R08626, EC 2.6.1.-). Catalysed by branched-chain amino acid aminotransferase: BF3997.
- 2-(4'-Methylthio)butylmalic acid <=> 3-(4'-Methylthio)butylmalic acid (R08628, EC 4.2.1.170). Catalysed by 3-isopropylmalate/(R)-2-methylmalate dehydratase large subunit: BF3447.
- 2-(5'-Methylthio)pentylmalic acid <=> 3-(5'-Methylthio)pentylmalic acid (R08634, EC 4.2.1.170). Catalysed by 3-isopropylmalate/(R)-2-methylmalate dehydratase large subunit: BF3447.
- 2-(6'-Methylthio)hexylmalic acid <=> 3-(6'-Methylthio)hexylmalic acid (R08641, EC 4.2.1.170). Catalysed by 3-isopropylmalate/(R)-2-methylmalate dehydratase large subunit: BF3447.
- 2-(7'-Methylthio)heptylmalic acid <=> 3-(7'-Methylthio)heptylmalic acid (R08645, EC 4.2.1.170). Catalysed by 3-isopropylmalate/(R)-2-methylmalate dehydratase large subunit: BF3447.

[Modules complete in this genome]
- Valine/isoleucine biosynthesis, pyruvate => valine / 2-oxobutanoate => isoleucine (M00019)
- Citrate cycle, first carbon oxidation, oxaloacetate => 2-oxoglutarate (M00010)
- Citrate cycle, second carbon oxidation, 2-oxoglutarate => oxaloacetate (M00011)
- Isoleucine biosynthesis, pyruvate => 2-oxobutanoate (M00535)
- Leucine biosynthesis, 2-oxoisovalerate => 2-oxoisocaproate (M00432)
- Pyruvate oxidation, pyruvate => acetyl-CoA (M00307)
